Pathway: Sulfoquinovose metabolism - Thermosynechococcus sp. CL-1
KEGG pathway thec00566
Organism: Thermosynechococcus sp. CL-1 (Prokaryotes > Bacteria > Cyanobacteriota > Thermosynechococcus)
The steps and any description are KEGG's general ones. This genome's genes are matched to them by orthology.
Only part of this genome's gene assignments is listed here.

Reactions
- UDP-glucose => UDP-6-sulfoquinovose. UDP-glucose + Sulfite <=> UDP-6-sulfoquinovose + H2O (R05775, EC 3.13.1.1). Catalysed by UDP-sulfoquinovose synthase: FFX45_06535.
